Nucleotide metabolism - Helicobacter pylori oki828
KEGG pathway hpyh01232
Organism: Helicobacter pylori oki828 (Prokaryotes > Bacteria > Campylobacterota > Helicobacter)
Genes are placed on KEGG's reference pathway by orthology. The organism may not use every step.
Class: Pathway map

[Deoxyribonucleotide biosynthesis, ADP/GDP/CDP/UDP => dATP/dGTP/dCTP/dUTP (module M00053, complete in this genome)]
1) ADP => dADP. dADP + Thioredoxin disulfide + H2O <=> Thioredoxin + ADP (R02017, EC 1.17.4.1). Catalysed by ribonucleoside-diphosphate reductase alpha chain: HPOKI828_03440; ribonucleoside-diphosphate reductase beta chain: HPOKI828_05415.
2) dADP <=> dATP. ATP + dADP <=> ADP + dATP (R01137, EC 2.7.4.6). Catalysed by nucleoside-diphosphate kinase: ndk (HPOKI828_01065).
3) New starting compound: GDP => dGDP. dGDP + Thioredoxin disulfide + H2O <=> GDP + Thioredoxin (R02019, EC 1.17.4.1). Catalysed by ribonucleoside-diphosphate reductase alpha chain: HPOKI828_03440; ribonucleoside-diphosphate reductase beta chain: HPOKI828_05415.
4) dGDP <=> dGTP. ATP + dGDP <=> ADP + dGTP (R01857, EC 2.7.4.6). Catalysed by nucleoside-diphosphate kinase: ndk.
5) New starting compound: CDP => dCDP. dCDP + Thioredoxin disulfide + H2O <=> Thioredoxin + CDP (R02024, EC 1.17.4.1). Catalysed by ribonucleoside-diphosphate reductase alpha chain: HPOKI828_03440; ribonucleoside-diphosphate reductase beta chain: HPOKI828_05415.
6) dCDP <=> dCTP. ATP + dCDP <=> ADP + dCTP (R02326, EC 2.7.4.6). Catalysed by nucleoside-diphosphate kinase: ndk.
7) New starting compound: UDP <=> dUDP. dUDP + Thioredoxin disulfide + H2O <=> Thioredoxin + UDP (R02018, EC 1.17.4.1). Catalysed by ribonucleoside-diphosphate reductase alpha chain: HPOKI828_03440; ribonucleoside-diphosphate reductase beta chain: HPOKI828_05415.
8) dUDP <=> dUTP. ATP + dUDP <=> ADP + dUTP (R02331, EC 2.7.4.6). Catalysed by nucleoside-diphosphate kinase: ndk.

[Pyrimidine deoxyribonucleotide biosynthesis, UDP => dTTP (module M00938, complete in this genome)]
1) UDP <=> dUDP. Reaction R02018 (HPOKI828_03440, HPOKI828_05415), as in step 7 of module M00053.
2) dUDP <=> dUTP. Reaction R02331 (ndk), as in step 8 of module M00053.
3) dUTP => dUMP. dUTP + H2O <=> dUMP + Diphosphate (R02100, EC 3.6.1.23). Catalysed by dUTP diphosphatase: HPOKI828_04400.
4) dUMP => dTMP. 5,10-Methylenetetrahydrofolate + dUMP + NADPH + H+ <=> Tetrahydrofolate + dTMP + NADP+ (R06613, EC 2.1.1.148). Catalysed by thymidylate synthase (FAD): HPOKI828_07685.
5) dTMP => dTDP. ATP + dTMP <=> ADP + dTDP (R02094, EC 2.7.4.9). Catalysed by dTMP kinase: HPOKI828_07385.
6) dTDP <=> dTTP. ATP + dTDP <=> ADP + dTTP (R02093, EC 2.7.4.6). Catalysed by nucleoside-diphosphate kinase: ndk.

[Guanine ribonucleotide biosynthesis, IMP => GDP,GTP (module M00050, complete in this genome)]
1) IMP => Xanthosine 5'-phosphate. IMP + NAD+ + H2O <=> Xanthosine 5'-phosphate + NADH + H+ (R01130, EC 1.1.1.205). Catalysed by IMP dehydrogenase: HPOKI828_04225.
2) Xanthosine 5'-phosphate => GMP. ATP + Xanthosine 5'-phosphate + Ammonia <=> AMP + Diphosphate + GMP (R01230, EC 6.3.5.2). Catalysed by GMP synthase (glutamine-hydrolysing): HPOKI828_05175. Alternatively: ATP + Xanthosine 5'-phosphate + L-Glutamine + H2O <=> AMP + Diphosphate + GMP + L-Glutamate (R01231, EC 6.3.5.2). Catalysed by GMP synthase (glutamine-hydrolysing): HPOKI828_05175.
3) GMP <=> GDP. ATP + GMP <=> ADP + GDP (R00332, EC 2.7.4.8). Catalysed by guanylate kinase: HPOKI828_01710.
4) GDP <=> GTP. ATP + GDP <=> ADP + GTP (R00330, EC 2.7.4.6). Catalysed by nucleoside-diphosphate kinase: ndk.

[Pyrimidine ribonucleotide biosynthesis, UMP => UDP/UTP,CDP/CTP (module M00052, complete in this genome)]
1) UMP <=> UDP. ATP + UMP <=> ADP + UDP (R00158, EC 2.7.4.22). Catalysed by uridylate kinase: pyrH (HPOKI828_03940).
2) UDP <=> UTP. ATP + UDP <=> ADP + UTP (R00156, EC 2.7.4.6). Catalysed by nucleoside-diphosphate kinase: ndk.
3) UTP => CTP. ATP + UTP + Ammonia <=> ADP + Orthophosphate + CTP (R00571, EC 6.3.4.2). Catalysed by CTP synthase: pyrG (HPOKI828_01825). Alternatively: ATP + UTP + L-Glutamine + H2O <=> ADP + Orthophosphate + CTP + L-Glutamate (R00573, EC 6.3.4.2). Catalysed by CTP synthase: pyrG.
4) CTP <=> CDP. ATP + CDP <=> ADP + CTP (R00570, EC 2.7.4.6). Catalysed by nucleoside-diphosphate kinase: ndk.

[Adenine ribonucleotide biosynthesis, IMP => ADP,ATP (module M00049, complete in this genome)]
1) IMP => N6-(1,2-Dicarboxyethyl)-AMP. GTP + IMP + L-Aspartate <=> GDP + Orthophosphate + N6-(1,2-Dicarboxyethyl)-AMP (R01135, EC 6.3.4.4). Catalysed by adenylosuccinate synthase: HPOKI828_01385.
2) N6-(1,2-Dicarboxyethyl)-AMP => AMP. N6-(1,2-Dicarboxyethyl)-AMP <=> Fumarate + AMP (R01083, EC 4.3.2.2). Catalysed by adenylosuccinate lyase: HPOKI828_05535.
3) AMP <=> ADP. ATP + AMP <=> 2 ADP (R00127, EC 2.7.4.3). Catalysed by adenylate kinase: HPOKI828_03150.
4) ADP <=> ATP. ATP + NDP <=> ADP + Nucleoside triphosphate (R00331, EC 2.7.4.6). Catalysed by nucleoside-diphosphate kinase: ndk.

[Guanine ribonucleotide degradation, GMP => Urate (module M00959, partly present)]
1) GMP => Guanosine. GMP + H2O <=> Guanosine + Orthophosphate (R01227, EC 3.1.3.5). Catalysed by 5'/3'-nucleotidase: HPOKI828_04710.
2) Guanosine <=> Guanine. Guanosine + Orthophosphate <=> Guanine + alpha-D-Ribose 1-phosphate (R02147, EC 2.4.2.1). Catalysed by purine-nucleoside phosphorylase: deoD (HPOKI828_05890).
3) Guanine => Xanthine. Reaction R01676. No gene is listed for this step.
4) Xanthine => Urate. Reaction R02103 or R02107. No gene is listed for this step.

[Further reactions]
IMP => Inosine. IMP + H2O <=> Inosine + Orthophosphate (R01126, EC 3.1.3.5). Catalysed by 5'/3'-nucleotidase: HPOKI828_04710.
AMP => Adenosine. AMP + H2O <=> Adenosine + Orthophosphate (R00183, EC 3.1.3.5). Catalysed by 5'/3'-nucleotidase: HPOKI828_04710.
Inosine <=> Hypoxanthine. Inosine + Orthophosphate <=> Hypoxanthine + alpha-D-Ribose 1-phosphate (R01863, EC 2.4.2.1). Catalysed by purine-nucleoside phosphorylase: deoD.
Adenine <=> AMP. AMP + Diphosphate <=> Adenine + 5-Phospho-alpha-D-ribose 1-diphosphate (R00190, EC 2.4.2.7). Catalysed by adenine phosphoribosyltransferase: HPOKI828_02915.
GMP => IMP. IMP + Ammonia + NADP+ <=> GMP + NADPH + H+ (R01134, EC 1.7.1.7). Catalysed by GMP reductase: HPOKI828_04350.
dGMP => Deoxyguanosine. dGMP + H2O <=> Deoxyguanosine + Orthophosphate (R01968, EC 3.1.3.5). Catalysed by 5'/3'-nucleotidase: HPOKI828_04710.
Deoxyguanosine <=> Guanine. Deoxyguanosine + Orthophosphate <=> Guanine + 2-Deoxy-D-ribose 1-phosphate (R01969, EC 2.4.2.1). Catalysed by purine-nucleoside phosphorylase: deoD.
Guanine => GMP. GMP + Diphosphate <=> Guanine + 5-Phospho-alpha-D-ribose 1-diphosphate (R01229, EC 2.4.2.22). Catalysed by xanthine phosphoribosyltransferase: HPOKI828_03715.
dGMP <=> dGDP. ATP + dGMP <=> ADP + dGDP (R02090, EC 2.7.4.8). Catalysed by guanylate kinase: HPOKI828_01710.
UMP => Uridine. UMP + H2O <=> Uridine + Orthophosphate (R00963, EC 3.1.3.5). Catalysed by 5'/3'-nucleotidase: HPOKI828_04710.
CMP => Cytidine. CMP + H2O <=> Cytidine + Orthophosphate (R00511, EC 3.1.3.5). Catalysed by 5'/3'-nucleotidase: HPOKI828_04710.
dUMP => dUDP. ATP + dUMP <=> ADP + dUDP (R02098, EC 2.7.4.9). Catalysed by dTMP kinase: HPOKI828_07385.
dUMP => Deoxyuridine. dUMP + H2O <=> Deoxyuridine + Orthophosphate (R02102, EC 3.1.3.5). Catalysed by 5'/3'-nucleotidase: HPOKI828_04710.
dCMP => Deoxycytidine. dCMP + H2O <=> Deoxycytidine + Orthophosphate (R01664, EC 3.1.3.5). Catalysed by 5'/3'-nucleotidase: HPOKI828_04710.
dCTP => dUTP. dCTP + H2O <=> dUTP + Ammonia (R02325, EC 3.5.4.13). Catalysed by dCTP deaminase: HPOKI828_05375.
dTMP => Thymidine. dTMP + H2O <=> Thymidine + Orthophosphate (R01569, EC 3.1.3.5). Catalysed by 5'/3'-nucleotidase: HPOKI828_04710.
dTTP => dTMP. dTTP + H2O <=> dTMP + Diphosphate (R11323, EC 3.6.1.-). Catalysed by nucleoside triphosphate pyrophosphatase: HPOKI828_06260.
Adenosine <=> Adenine. Adenosine + Orthophosphate <=> Adenine + alpha-D-Ribose 1-phosphate (R01561, EC 2.4.2.1). Catalysed by purine-nucleoside phosphorylase: deoD.
Xanthine => Xanthosine 5'-phosphate. Xanthosine 5'-phosphate + Diphosphate <=> Xanthine + 5-Phospho-alpha-D-ribose 1-diphosphate (R02142, EC 2.4.2.22). Catalysed by xanthine phosphoribosyltransferase: HPOKI828_03715.
Xanthosine 5'-phosphate => Xanthosine. Xanthosine 5'-phosphate + H2O <=> Xanthosine + Orthophosphate (R02719, EC 3.1.3.5). Catalysed by 5'/3'-nucleotidase: HPOKI828_04710.
Xanthosine <=> Xanthine. Xanthosine + Orthophosphate <=> Xanthine + alpha-D-Ribose 1-phosphate (R02297, EC 2.4.2.1). Catalysed by purine-nucleoside phosphorylase: deoD.
UTP => UMP. UTP + H2O <=> UMP + Diphosphate (R00662, EC 3.6.1.-). Catalysed by nucleoside triphosphate pyrophosphatase: HPOKI828_06260.
CTP => CMP. CTP + H2O <=> CMP + Diphosphate (R00515, EC 3.6.1.-). Catalysed by nucleoside triphosphate pyrophosphatase: HPOKI828_06260.
dIDP <=> dITP. ATP + dIDP <=> ADP + dITP (R03530, EC 2.7.4.6). Catalysed by nucleoside-diphosphate kinase: ndk.
2'-Deoxyinosine 5'-phosphate => Deoxyinosine. 2'-Deoxyinosine 5'-phosphate + H2O <=> Deoxyinosine + Orthophosphate (R12958, EC 3.1.3.5). Catalysed by 5'/3'-nucleotidase: HPOKI828_04710.
Deoxyinosine <=> Hypoxanthine. Deoxyinosine + Orthophosphate <=> Hypoxanthine + 2-Deoxy-D-ribose 1-phosphate (R02748, EC 2.4.2.1). Catalysed by purine-nucleoside phosphorylase: deoD.
IDP <=> ITP. ATP + IDP <=> ADP + ITP (R00722, EC 2.7.4.6). Catalysed by nucleoside-diphosphate kinase: ndk.
dAMP <=> dADP. ATP + dAMP <=> ADP + dADP (R01547, EC 2.7.4.3). Catalysed by adenylate kinase: HPOKI828_03150.
dAMP => Deoxyadenosine. dAMP + H2O <=> Deoxyadenosine + Orthophosphate (R02088, EC 3.1.3.5). Catalysed by 5'/3'-nucleotidase: HPOKI828_04710.
Deoxyadenosine <=> Adenine. Deoxyadenosine + Orthophosphate <=> Adenine + 2-Deoxy-D-ribose 1-phosphate (R02557, EC 2.4.2.1). Catalysed by purine-nucleoside phosphorylase: deoD.

[Modules complete in this genome]
Adenine ribonucleotide biosynthesis, IMP => ADP,ATP (M00049)
Guanine ribonucleotide biosynthesis, IMP => GDP,GTP (M00050)
Pyrimidine ribonucleotide biosynthesis, UMP => UDP/UTP,CDP/CTP (M00052)
Deoxyribonucleotide biosynthesis, ADP/GDP/CDP/UDP => dATP/dGTP/dCTP/dUTP (M00053)
Pyrimidine deoxyribonucleotide biosynthesis, UDP => dTTP (M00938)
